Cardiolipin Biosynthesis CL(15:0/i-15:0/i-15:0/i-15:0) (SMP0301046)

Organism: Mus musculus
Category: Metabolite Pathway / Metabolic

Summary
Cardiolipin (CL) is an important component of the inner mitochondrial membrane where it constitutes about 20% of the total lipid composition. It is essential for the optimal function of numerous enzymes that are involved in mitochondrial energy metabolism (Wikipedia). Cardiolipin biosynthesis occurs mainly in the mitochondria, but there also exists an alternative synthesis route for CDP-diacylglycerol that takes place in the endoplasmic reticulum. This second route may supplement this pathway. All membrane-localized enzymes are coloured dark green in the image. First, dihydroxyacetone phosphate (or glycerone phosphate) from glycolysis is used by the cytosolic enzyme glycerol-3-phosphate dehydrogenase [NAD(+)] to synthesize sn-glycerol 3-phosphate. Second, the mitochondrial outer membrane enzyme glycerol-3-phosphate acyltransferase esterifies an acyl-group to the sn-1 position of sn-glycerol 3-phosphate to form 1-acyl-sn-glycerol 3-phosphate (lysophosphatidic acid or LPA). Third, the enzyme 1-acyl-sn-glycerol-3-phosphate acyltransferase converts LPA into phosphatidic acid (PA or 1,2-diacyl-sn-glycerol 3-phosphate) by esterifying an acyl-group to the sn-2 position of the glycerol backbone. PA is then transferred to the inner mitochondrial membrane to continue cardiolipin synthesis. Fourth, magnesium-dependent phosphatidate cytidylyltransferase catalyzes the conversion of PA into CDP-diacylglycerol. Fifth, CDP-diacylglycerol--glycerol-3-phosphate 3-phosphatidyltransferase synthesizes phosphatidylglycerophosphate (PGP). Sixth, phosphatidylglycerophosphatase and protein-tyrosine phosphatase dephosphorylates PGP to form phosphatidylglycerol (PG). Last, cardiolipin synthase catalyzes the synthesis of cardiolipin by transferring a phosphatidyl group from a second CDP-diacylglycerol to PG. It requires a divalent metal cation cofactor.

References
PMID 3027100, PMID 3755721, PMID 3015943, PMID 1721057, PMID 16682971, PMID 16141072